Benzoxazinoid biosynthesis in Erwinia billingiae (strain Eb661)
Subsystem of Path2Models BMID000000141776, a genome-scale metabolic model of Erwinia billingiae (strain Eb661). It holds 1 reaction and 3 genes.
The model assigns no subsystems; reactions are grouped by the KEGG pathway of their KEGG reaction, so a group may be only a fragment of its pathway. Arrows are two-way because the pipeline did not curate directions.

1. (1S,2R)-1-C-(indol-3-yl)glycerol 3-phosphate D-glyceraldehyde-3-phosphate-lyase, EC 4.1.2.8, 4.2.1.20
   indole + D-glyceraldehyde 3-phosphate <=> (1S,2R)-1-C-(indol-3-yl)glycerol 3-phosphate(2-)  (intracellular)
   Genes: trpA or MetaCyc_GHYX_2444_MONOMER or MetaCyc_GHYX_2445_MONOMER

Genes: trpA, MetaCyc_GHYX_2444_MONOMER, MetaCyc_GHYX_2445_MONOMER